Path2Models BMID000000140903: Purine metabolism
Organism: Desulfotomaculum ruminis (strain ATCC 23193 / DSM 2154 / NCIB 8452 / DL)
86 reactions and 84 genes.
The model assigns no subsystems; reactions are grouped by the KEGG pathway of their KEGG reaction, so a group may be only a fragment of its pathway. Arrows are two-way because the pipeline did not curate directions.

1. ATP:pyruvate 2-O-phosphotransferase (MNXR4545_i), EC 2.7.1.40
   pyruvate + ATP ⇌ H(+) + ADP + phosphoenolpyruvate  (intracellular)
   Genes: Desru_1355 or Desru_0199 or Desru_2054 or Desru_2195 or Desru_2659 or Desru_2924 or Desru_3297 or MetaCyc_GCNL_1575_MONOMER

2. GTP:pyruvate 2-O-phosphotransferase (MNXR59149_i), EC 2.7.1.40
   H(+) + pyruvate + GTP ⇌ H(+) + GDP(2-) + phosphoenolpyruvate  (intracellular)
   Genes: Desru_1355 or Desru_0199

3. IMP:L-aspartate ligase (GDP-forming) (MNXR54990_i), EC 6.3.4.4
   H(+) + IMP(2-) + L-aspartate(1-) + GTP ⇌ 2 H(+) + GDP(2-) + N(6)-(1,2-dicarboxylatoethyl)-AMP(4-) + phosphate  (intracellular)
   Genes: Desru_3875 or MetaCyc_GCNL_4138_MONOMER

4. N6-(1,2-dicarboxyethyl)AMP AMP-lyase (fumarate-forming) (MNXR514_i), EC 4.3.2.2
   AMP + fumarate(2-) ⇌ N(6)-(1,2-dicarboxylatoethyl)-AMP(4-)  (intracellular)
   Genes: Desru_1277 or MetaCyc_GCNL_1498_MONOMER

5. ATP:GMP phosphotransferase (MNXR55568_i), EC 2.7.4.8
   H(+) + GMP(3-) + ATP ⇌ GDP(2-) + ADP  (intracellular)
   Genes: Desru_2318 or MetaCyc_GCNL_2550_MONOMER

6. polyribonucleotide:phosphate guanylyltransferase (MNXR59154_i), EC 2.7.7.8
   A 3'-phosphopolynucleotide + phosphate ⇌ GDP(2-) + A 3'-phosphopolynucleotide  (intracellular)
   Genes: Desru_1907

7. polyribonucleotide:phosphate adenylyltransferase (MNXR59152_i), EC 2.7.7.8
   A 3'-phosphopolynucleotide + phosphate ⇌ A 3'-phosphopolynucleotide + ADP  (intracellular)
   Genes: Desru_1907

8. ATP:polynucleotide adenylyltransferase (MNXR59150_i), EC 2.7.7.19, 2.7.7.48, 2.7.7.6
   ATP + A 3'-phosphopolynucleotide ⇌ diphosphate(3-) + A 3'-phosphopolynucleotide  (intracellular)
   Genes: Desru_0290 or Desru_0291 or Desru_0326 or Desru_2317

9. GTP:RNA guanylyltransferase (DNA-directed) (MNXR59156_i), EC 2.7.7.48, 2.7.7.6
   A 3'-phosphopolynucleotide + GTP ⇌ diphosphate(3-) + A 3'-phosphopolynucleotide  (intracellular)
   Genes: Desru_0290 or Desru_0291 or Desru_0326 or Desru_2317

10. 5-phosphoribosylamine:diphosphate phospho-alpha-D-ribosyltransferase (glutamate-amidating) (MNXR55597_i), EC 2.4.2.14
   H2O + L-glutamine zwitterion + 5-phosphoribosyl diphosphate ⇌ diphosphate(3-) + 5-phosphonato-D-ribosylaminium(1-) + L-glutamate  (intracellular)
   Genes: Desru_1282 or MetaCyc_GCNL_1503_MONOMER

11. Xanthosine-5'-phosphate:L-glutamine amido-ligase (AMP-forming) (MNXR32727_i), EC 6.3.4.1, 6.3.5.2
   H2O + 5'-xanthylate(2-) + ATP + L-glutamine zwitterion ⇌ 2 H(+) + diphosphate(3-) + GMP(3-) + AMP + L-glutamate  (intracellular)
   Genes: Desru_1271 or MetaCyc_GCNL_1492_MONOMER

12. 5'-Phosphoribosylformylglycinamide:L-glutamine amido-ligase (ADP-forming) (MNXR55855_i), EC 6.3.5.3
   H2O + ATP + L-glutamine zwitterion + N(2)-formyl-N(1)-(5-phospho-D-ribosyl)glycinamide(2-) ⇌ H(+) + 2-(Formamido)-N1-(5-prime-phosphoribosyl)acetamidine + ADP + L-glutamate + phosphate  (intracellular)
   Genes: Desru_1279 or Desru_1280 or Desru_1281 or MetaCyc_GCNL_1500_MONOMER or MetaCyc_GCNL_1501_MONOMER or MetaCyc_GCNL_1502_MONOMER

13. 2-(Formamido)-N1-(5-phosphoribosyl)acetamidine cyclo-ligase (ADP-forming) (MNXR55853_i), EC 6.3.3.1
   H(+) + ATP + 2-(Formamido)-N1-(5-prime-phosphoribosyl)acetamidine ⇌ H(+) + 5-amino-1-(5-phosphonato-D-ribosyl)imidazol-3-ium + ADP + phosphate  (intracellular)
   Genes: Desru_1283 or MetaCyc_GCNL_1504_MONOMER

14. 1-(5-phospho-D-ribosyl)-5-amino-4-imidazolecarboxylate carboxy-lyase (MNXR592_i), EC 4.1.1.21
   2 H(+) + 5-amino-1-(5-phosphonato-D-ribosyl)imidazole-4-carboxylate ⇌ CO(2) + 5-amino-1-(5-phosphonato-D-ribosyl)imidazol-3-ium  (intracellular)
   Genes: MetaCyc_GCNL_1497_MONOMER

15. R04857 (MNXR56136_i), EC 3.5.3.-
   H(+) + H(+) + H2O + 4-ureido-5-imidazole carboxylate ⇌ CO(2) + NH4(+) + 5-Amino-4-imidazole carboxylate  (intracellular)

16. R04732 (MNXR56368_i), EC 4.1.1.-
   H(+) + CO(2) + 4-aminoimidazole ⇌ H(+) + 5-Amino-4-imidazole carboxylate  (intracellular)

17. ATP:carbamate phosphotransferase (MNXR1064_i), EC 2.7.2.2
   2 H(+) + carbamoyl phosphate(2-) + ADP ⇌ CO(2) + NH4(+) + ATP  (intracellular)

18. Xanthosine-5'-phosphate:ammonia ligase (AMP-forming) (MNXR2788_i), EC 6.3.4.1, 6.3.5.2
   2 H(+) + diphosphate(3-) + GMP(3-) + AMP ⇌ NH4(+) + 5'-xanthylate(2-) + ATP  (intracellular)
   Genes: Desru_1271 or MetaCyc_GCNL_1492_MONOMER

19. Guanine aminohydrolase (MNXR2844_i), EC 3.5.4.3
   H(+) + H2O + guanine ⇌ NH4(+) + 9H-xanthine  (intracellular)

20. Deoxyadenosine aminohydrolase (MNXR1403_i), EC 3.5.4.17, 3.5.4.4
   H(+) + H2O + 2'-deoxyadenosine ⇌ NH4(+) + 2'-deoxyinosine  (intracellular)

21. Deoxyinosine:orthophosphate ribosyltransferase (MNXR4527_i), EC 2.4.2.1, 2.4.2.4
   hypoxanthine + 2-deoxy-alpha-D-ribose 1-phosphate(2-) ⇌ phosphate + 2'-deoxyinosine  (intracellular)

22. XMP:pyrophosphate phosphoribosyltransferase (MNXR56050_i), EC 2.4.2.22, 2.4.2.8
   9H-xanthine + 5-phosphoribosyl diphosphate ⇌ diphosphate(3-) + 5'-xanthylate(2-)  (intracellular)
   Genes: Desru_1270 or Desru_1584 or MetaCyc_GCNL_1805_MONOMER

23. Deoxyadenosine 5'-triphosphate:DNA deoxynucleotidyltransferase (DNA-directed) (MNXR14582_i), EC 2.7.7.7
   diphosphate(3-) + DNA ⇌ dATP + DNA  (intracellular)
   Genes: Desru_0002 or Desru_0094 or Desru_0112 or Desru_0989 or Desru_1127 or Desru_1348 or Desru_1883 or Desru_2499

24. 2'-Deoxyadenosine 5'-triphosphate:oxydized-thioredoxin 2'-oxidoreductase (MNXR4645_i), EC 1.17.4.2
   thioredoxin + ATP ⇌ thioredoxin disulfide + H2O + dATP  (intracellular)
   Genes: Desru_3327

25. ATP:dADP phosphotransferase (MNXR55765_i), EC 2.7.4.6
   ATP + dADP ⇌ dATP + ADP  (intracellular)
   Genes: Desru_0199 or Desru_1355 or MetaCyc_GCNL_388_MONOMER

26. dATP:pyruvate 2-O-phosphotransferase (MNXR59224_i), EC 2.7.1.40
   pyruvate + dATP ⇌ H(+) + dADP + phosphoenolpyruvate  (intracellular)
   Genes: Desru_1355 or Desru_0199

27. ATP:dAMP phosphotransferase (MNXR55198_i), EC 2.7.4.11, 2.7.4.3
   dADP + ADP ⇌ ATP + dAMP  (intracellular)
   Genes: Desru_2299

28. 2'-Deoxyadenosine 5'-monophosphate phosphohydrolase (MNXR3879_i), EC 3.1.3.5
   H2O + dAMP ⇌ 2'-deoxyadenosine + phosphate  (intracellular)
   Genes: Desru_2214

29. ATP:deoxyadenosine 5'-phosphotransferase (MNXR1405_i), EC 2.7.1.74, 2.7.1.76
   H(+) + dAMP + ADP ⇌ ATP + 2'-deoxyadenosine  (intracellular)
   Genes: Desru_2214

30. Deoxyadenosine:orthophosphate ribosyltransferase (MNXR4523_i), EC 2.4.2.1, 2.4.2.4
   adenine + 2-deoxy-alpha-D-ribose 1-phosphate(2-) ⇌ 2'-deoxyadenosine + phosphate  (intracellular)

31. 2'-Deoxyadenosine 5'-diphosphate:oxidized-thioredoxin 2'-oxidoreductase (MNXR55886_i), EC 1.17.4.1
   thioredoxin + ADP ⇌ thioredoxin disulfide + H2O + dADP  (intracellular)

32. 2'-Deoxyguanosine 5'-triphosphate:oxydized-thioredoxin 2'-oxidoreductase (MNXR4647_i), EC 1.17.4.2
   thioredoxin + GTP ⇌ thioredoxin disulfide + H2O + dGTP(3-)  (intracellular)
   Genes: Desru_3327

33. ATP:dGDP phosphotransferase (MNXR55762_i), EC 2.7.4.6
   H(+) + ATP + dGDP ⇌ dGTP(3-) + ADP  (intracellular)
   Genes: Desru_0199 or Desru_1355 or MetaCyc_GCNL_388_MONOMER

34. Deoxyguanosine 5'-triphosphate:DNA deoxynucleotidyltransferase (DNA-directed) (MNXR14583_i), EC 2.7.7.7
   diphosphate(3-) + DNA ⇌ dGTP(3-) + DNA  (intracellular)
   Genes: Desru_0002 or Desru_0094 or Desru_0112 or Desru_0989 or Desru_1127 or Desru_1348 or Desru_1883 or Desru_2499

35. dGTP triphosphohydrolase (MNXR3905_i), EC 3.1.5.1
   H2O + dGTP(3-) ⇌ H(+) + triphosphate(4-) + 2'-deoxyguanosine  (intracellular)
   Genes: Desru_1169 or MetaCyc_GCNL_1385_MONOMER

36. 2'-Deoxyguanosine 5'-monophosphate phosphohydrolase (MNXR3881_i), EC 3.1.3.2, 3.1.3.31, 3.1.3.5, 3.1.3.6, 3.6.1.11
   H2O + dGMP(2-) ⇌ 2'-deoxyguanosine + phosphate  (intracellular)
   Genes: Desru_2214

37. ATP:deoxyguanosine 5'-phosphotransferase (MNXR1527_i), EC 2.7.1.113, 2.7.1.74
   H(+) + dGMP(2-) + ADP ⇌ ATP + 2'-deoxyguanosine  (intracellular)
   Genes: Desru_2214

38. Deoxyguanosine:orthophosphate ribosyltransferase (MNXR4525_i), EC 2.4.2.1, 2.4.2.4
   guanine + 2-deoxy-alpha-D-ribose 1-phosphate(2-) ⇌ 2'-deoxyguanosine + phosphate  (intracellular)

39. 2'-Deoxyguanosine 5'-triphosphate diphosphohydrolase (MNXR3894_i), EC 3.5.4.25, 3.6.1.-, 3.6.1.19, 3.6.1.23, 3.6.1.55, 3.6.1.56
   H2O + dGTP(3-) ⇌ H(+) + diphosphate(3-) + dGMP(2-)  (intracellular)
   Genes: Desru_0933

40. ATP:dGMP phosphotransferase (MNXR55214_i), EC 2.7.4.12, 2.7.4.8
   dGDP + ADP ⇌ ATP + dGMP(2-)  (intracellular)
   Genes: Desru_2318 or MetaCyc_GCNL_2550_MONOMER

41. AMP:diphosphate phospho-D-ribosyltransferase (MNXR54984_i), EC 2.4.2.7, 2.4.2.8
   adenine + 5-phosphoribosyl diphosphate ⇌ diphosphate(3-) + AMP  (intracellular)
   Genes: Desru_3271 or MetaCyc_GCNL_3520_MONOMER

42. IMP:diphosphate phospho-D-ribosyltransferase (MNXR55640_i), EC 2.4.2.8
   hypoxanthine + 5-phosphoribosyl diphosphate ⇌ diphosphate(3-) + IMP(2-)  (intracellular)
   Genes: Desru_1270 or MetaCyc_GCNL_1805_MONOMER or MetaCyc_GCNL_1491_MONOMER

43. Inosine 5'-monophosphate phosphohydrolase (MNXR3873_i), EC 3.1.3.1, 3.1.3.31, 3.1.3.5
   inosine + phosphate ⇌ IMP(2-) + H2O  (intracellular)
   Genes: Desru_2214

44. IMP:NAD+ oxidoreductase (MNXR3100_i), EC 1.1.1.205
   H(+) + NADH(2-) + 5'-xanthylate(2-) ⇌ IMP(2-) + H2O + NAD(+)  (intracellular)
   Genes: Desru_1958 or MetaCyc_GCNL_2189_MONOMER

45. Inosine 5'-triphosphate pyrophosphohydrolase (MNXR3904_i), EC 3.6.1.-, 3.6.1.19, 3.6.1.8
   H2O + ITP(3-) ⇌ H(+) + diphosphate(3-) + IMP(2-)  (intracellular)
   Genes: Desru_0933

46. IMP 1,2-hydrolase (decyclizing) (MNXR3099_i), EC 2.1.2.3, 3.5.4.10
   IMP(2-) + H2O ⇌ 5-formamido-1-(5-phospho-D-ribosyl)imidazole-4-carboxamide(2-)  (intracellular)
   Genes: Desru_1285

47. 10-Formyltetrahydrofolate:5'-phosphoribosyl-5-amino-4-imidazolecarboxamide formyltransferase (MNXR588_i), EC 2.1.2.3
   10-formyltetrahydrofolate(2-) + 5-amino-1-(5-phospho-D-ribosyl)imidazole-4-carboxamide(2-) ⇌ 5-formamido-1-(5-phospho-D-ribosyl)imidazole-4-carboxamide(2-) + (6S)-5,6,7,8-tetrahydrofolate  (intracellular)
   Genes: Desru_1285 or Desru_0201 or Desru_1284 or MetaCyc_GCNL_1506_MONOMER

48. 5-formaminoimidazole-4-carboxamide-1-beta-D-ribofuranosyl 5'-monophosphate synthetase (MNXR589_i), EC 6.3.4.-
   ATP + 5-amino-1-(5-phospho-D-ribosyl)imidazole-4-carboxamide(2-) + formate ⇌ 5-formamido-1-(5-phospho-D-ribosyl)imidazole-4-carboxamide(2-) + ADP + phosphate  (intracellular)
   Genes: Desru_1285

49. 10-Formyltetrahydrofolate:5'-phosphoribosylglycinamide formyltransferase (MNXR2551_i), EC 2.1.2.2
   H(+) + N(2)-formyl-N(1)-(5-phospho-D-ribosyl)glycinamide(2-) + (6S)-5,6,7,8-tetrahydrofolate ⇌ 10-formyltetrahydrofolate(2-) + N(1)-(5-phospho-D-ribosyl)glycinamide(1-)  (intracellular)
   Genes: Desru_1284 or Desru_0201 or Desru_1285 or MetaCyc_GCNL_1505_MONOMER

50. 5-Phospho-D-ribosylamine:glycine ligase (ADP-forming) (MNXR4421_i), EC 6.3.4.13
   H(+) + N(1)-(5-phospho-D-ribosyl)glycinamide(1-) + ADP + phosphate ⇌ glycine + ATP + 5-phosphonato-D-ribosylaminium(1-)  (intracellular)
   Genes: Desru_1286 or MetaCyc_GCNL_1507_MONOMER

51. 5-Formiminotetrahydrofolate:glycine N-formiminotransferase (MNXR6198_i), EC 2.1.2.4
   glycine + 5-formimidoyltetrahydrofolate(2-) ⇌ N-formimidoylglycine zwitterion + (6S)-5,6,7,8-tetrahydrofolate  (intracellular)

52. 5'-Inosinate phosphoribohydrolase (MNXR56494_i), EC 3.2.2.12
   hypoxanthine + D-ribose 5-phosphate ⇌ IMP(2-) + H2O  (intracellular)
   Genes: Desru_1270

53. GMP:diphosphate 5-phospho-alpha-D-ribosyltransferase (MNXR55611_i), EC 2.4.2.22, 2.4.2.7, 2.4.2.8
   guanine + 5-phosphoribosyl diphosphate ⇌ diphosphate(3-) + GMP(3-)  (intracellular)
   Genes: Desru_1270 or Desru_1584 or Desru_3271 or MetaCyc_GCNL_1805_MONOMER or MetaCyc_GCNL_1491_MONOMER

54. Guanosine 5'-monophosphate phosphohydrolase (MNXR3882_i), EC 3.1.3.1, 3.1.3.2, 3.1.3.25, 3.1.3.31, 3.1.3.5, 3.1.3.6, 3.6.1.11
   guanosine + phosphate ⇌ GMP(3-) + H2O  (intracellular)
   Genes: Desru_2214

55. GTP diphosphohydrolase (diphosphate-forming) (MNXR3897_i), EC 3.5.4.25, 3.6.1.19, 3.6.1.55, 3.6.1.8, 3.6.1.9
   H2O + GTP ⇌ H(+) + diphosphate(3-) + GMP(3-)  (intracellular)
   Genes: Desru_0933

56. P1,P4-bis(5'-guanosyl)-tetraphosphate guanylylhydrolase (MNXR6659_i), EC 3.6.1.17
   2 H(+) + GMP(3-) + GTP ⇌ P(1),P(4)-bis(5'-guanosyl) tetraphosphate(4-) + H2O  (intracellular)
   Genes: MetaCyc_GCNL_1798_MONOMER

57. ATP:sulfate adenylyltransferase (MNXR4764_i), EC 2.7.7.4
   H(+) + ATP + sulfate ⇌ diphosphate(3-) + adenosine 5'-phosphosulfate  (intracellular)
   Genes: Desru_3378 or MetaCyc_GCNL_3627_MONOMER

58. ATP:adenylylsulfate 3'-phosphotransferase (MNXR513_i), EC 2.7.1.25
   H(+) + 3'-phosphoadenosine-5'-phosphosulfate + ADP ⇌ adenosine 5'-phosphosulfate + ATP  (intracellular)
   Genes: Desru_1118 or MetaCyc_GCNL_1334_MONOMER

59. XTP pyrophosphohydrolase (MNXR3896_i), EC 3.6.1.-, 3.6.1.19
   H(+) + diphosphate(3-) + 5'-xanthylate(2-) ⇌ XTP(3-) + H2O  (intracellular)
   Genes: Desru_0933

60. 2'-Deoxyinosine-5'-triphosphate pyrophosphohydrolase (MNXR55792_i), EC 3.6.1.-, 3.6.1.19
   dITP + H2O ⇌ H(+) + diphosphate(3-) + dIMP  (intracellular)
   Genes: Desru_0933

61. 1-(5'-Phosphoribosyl)-5-amino-4-imidazolecarboxamide:pyrophosphate phosphoribosyltransferase (MNXR54985_i), EC 2.4.2.7
   5-phosphoribosyl diphosphate + 5-amino-4-imidazolecarboxyamide ⇌ diphosphate(3-) + 5-amino-1-(5-phospho-D-ribosyl)imidazole-4-carboxamide(2-)  (intracellular)
   Genes: Desru_3271

62. 1-(5'-Phosphoribosyl)-5-amino-4-(N-succinocarboxamide)-imidazole AMP-lyase (MNXR515_i), EC 4.3.2.2
   (2S)-2-[5-amino-1-(5-O-phosphonato-beta-D-ribosyl)imidazole-4-carboxamido]succinate ⇌ 5-amino-1-(5-phospho-D-ribosyl)imidazole-4-carboxamide(2-) + fumarate(2-)  (intracellular)
   Genes: Desru_1277 or MetaCyc_GCNL_1498_MONOMER

63. guanosine-3',5'-bis(diphosphate) 3'-diphosphohydrolase (MNXR55843_i), EC 3.1.7.2
   H(+) + guanosine 3',5'-bis(diphosphate) + H2O ⇌ diphosphate(3-) + GDP(2-)  (intracellular)

64. ATP:GDP phosphotransferase (MNXR55757_i), EC 2.7.4.6, 2.7.4.8
   H(+) + GTP + ADP ⇌ ATP + GDP(2-)  (intracellular)
   Genes: Desru_0199 or Desru_1355 or MetaCyc_GCNL_388_MONOMER

65. GTP phosphohydrolase (MNXR55786_i), EC 3.6.1.15, 3.6.1.3, 3.6.1.5, 3.6.5.-, 3.6.5.1, 3.6.5.2, 3.6.5.3, 3.6.5.4, 3.6.5.5, 3.6.5.6, 3.6.5.n1
   H(+) + H2O + GTP ⇌ H(+) + GDP(2-) + phosphate  (intracellular)
   Genes: MetaCyc_GCNL_2376_MONOMER or MetaCyc_GCNL_2535_MONOMER

66. 2'-Deoxyguanosine 5'-diphosphate:oxidized-thioredoxin 2'-oxidoreductase (MNXR55888_i), EC 1.17.4.1
   thioredoxin + GDP(2-) ⇌ thioredoxin disulfide + H2O + dGDP  (intracellular)

67. dGTP:pyruvate 2-O-phosphotransferase (MNXR59293_i), EC 2.7.1.40
   pyruvate + dGTP(3-) ⇌ H(+) + dGDP + phosphoenolpyruvate  (intracellular)
   Genes: Desru_1355 or Desru_0199

68. Xanthosine 5'-phosphate phosphohydrolase (MNXR3872_i), EC 3.1.3.5
   H2O + 5'-xanthylate(2-) ⇌ xanthosine + phosphate  (intracellular)
   Genes: Desru_2214

69. Xanthosine:orthophosphate ribosyltransferase (MNXR4528_i), EC 2.4.2.-, 2.4.2.1
   9H-xanthine + alpha-D-ribose 1-phosphate(2-) ⇌ xanthosine + phosphate  (intracellular)

70. R02141 (MNXR56288_i), EC 3.5.2.-
   H(+) + 4-ureido-5-imidazole carboxylate ⇌ 9H-xanthine + H2O  (intracellular)

71. ATP:D-ribose-5-phosphate diphosphotransferase (MNXR55861_i), EC 2.7.6.1
   H(+) + AMP + 5-phosphoribosyl diphosphate ⇌ ATP + D-ribose 5-phosphate  (intracellular)
   Genes: Desru_0169 or MetaCyc_GCNL_358_MONOMER

72. D-Ribose 1,5-phosphomutase (MNXR55844_i), EC 5.4.2.2, 5.4.2.7
   alpha-D-ribose 1-phosphate(2-) ⇌ D-ribose 5-phosphate  (intracellular)
   Genes: Desru_3031 or MetaCyc_GCNL_3280_MONOMER

73. ADP-ribose ribophosphohydrolase (MNXR54983_i), EC 3.6.1.-, 3.6.1.13, 3.6.1.21, 3.6.1.53
   H2O + ADP-D-ribose ⇌ 2 H(+) + AMP + D-ribose 5-phosphate  (intracellular)
   Genes: Desru_1962

74. 1-(5-Phosphoribosyl)-5-amino-4-carboxyimidazole:L-aspartate ligase (ADP-forming) (MNXR4425_i), EC 6.3.2.6
   H(+) + (2S)-2-[5-amino-1-(5-O-phosphonato-beta-D-ribosyl)imidazole-4-carboxamido]succinate + ADP + phosphate ⇌ ATP + L-aspartate(1-) + 5-amino-1-(5-phosphonato-D-ribosyl)imidazole-4-carboxylate  (intracellular)
   Genes: Desru_1278 or MetaCyc_GCNL_1499_MONOMER

75. 5-carboxyamino-1-(5-phospho-D-ribosyl)imidazole carboxymutase (MNXR591_i), EC 5.4.99.18
   5-amino-1-(5-phosphonato-D-ribosyl)imidazole-4-carboxylate ⇌ 5-carboxylatoamino-1-(5-O-phosphonato-D-ribosyl)imidazole(3-)  (intracellular)
   Genes: Desru_1276

76. ATP:ADP phosphatransferase (MNXR883_i), EC 2.4.2.12, 2.7.4.6, 3.6.4.10
   ATP + ADP ⇌ ATP + ADP  (intracellular)
   Genes: Desru_0199 or Desru_1355

77. ATP:AMP phosphotransferase (MNXR479_i), EC 2.7.4.3
   AMP + ATP ⇌ 2 ADP  (intracellular)
   Genes: Desru_2299 or MetaCyc_GCNL_2531_MONOMER

78. ATP:IDP phosphotransferase (MNXR55766_i), EC 2.7.4.6
   H(+) + ATP + IDP ⇌ ITP(3-) + ADP  (intracellular)
   Genes: Desru_0199

79. guanosine 3'-diphosphate 5'-triphosphate 5'-phosphohydrolase (MNXR55609_i), EC 3.6.1.11, 3.6.1.40
   2 H(+) + guanosine 3',5'-bis(diphosphate) + phosphate ⇌ H(+) + guanosine 3'-diphosphate 5'-triphosphate + H2O  (intracellular)
   Genes: Desru_0195 or Desru_2899

80. ATP:GTP 3'-diphosphotransferase (MNXR55610_i), EC 2.7.6.5
   H(+) + AMP + guanosine 3'-diphosphate 5'-triphosphate ⇌ ATP + GTP  (intracellular)
   Genes: Desru_3270 or MetaCyc_GCNL_3519_MONOMER

81. ATP:dIDP phosphotransferase (MNXR55758_i), EC 2.7.4.6
   dIDP + ATP ⇌ dITP + ADP  (intracellular)
   Genes: Desru_0199

82. ATP:adenosine 5'-phosphotransferase (MNXR486_i), EC 2.7.1.20, 2.7.1.74
   H(+) + AMP + ADP ⇌ adenosine + ATP  (intracellular)
   Genes: Desru_2214

83. Adenosine 5'-monophosphate phosphohydrolase (MNXR3880_i), EC 3.1.3.1, 3.1.3.2, 3.1.3.31, 3.1.3.5, 3.1.3.6, 3.6.1.11, 3.6.1.5, 3.6.1.9
   adenosine + phosphate ⇌ AMP + H2O  (intracellular)
   Genes: Desru_2214

84. Adenosine:phosphate alpha-D-ribosyltransferase (MNXR4522_i), EC 2.4.2.1, 2.4.2.28
   adenosine + phosphate ⇌ adenine + alpha-D-ribose 1-phosphate(2-)  (intracellular)

85. guanosine:phosphate alpha-D-ribosyltransferase (MNXR4524_i), EC 2.4.2.1, 2.4.2.15
   guanine + alpha-D-ribose 1-phosphate(2-) ⇌ guanosine + phosphate  (intracellular)

86. ATP phosphohydrolase (MNXR892_i), EC 3.6.3.6
   H2O + ATP ⇌ H(+) + ADP + phosphate  (intracellular)
   Genes: MetaCyc_GCNL_387_MONOMER or MetaCyc_GCNL_2171_MONOMER